Pathway: Other glycan degradation - Burkholderia ambifaria MC40-6
KEGG pathway bac00511
Organism: Burkholderia ambifaria MC40-6 (Prokaryotes > Bacteria > Betaproteobacteria > Burkholderia)
Genes are placed on KEGG's reference pathway by orthology. The organism may not use every step.
Class: Metabolism > Glycan biosynthesis and metabolism

Genes:
  BamMC406_2738: Beta-N-acetylhexosaminidase [K12373; EC 3.2.1.52]
  BamMC406_4107: beta-mannosidase [K01192; EC 3.2.1.25]
